Path2Models BMID000000141689: Pyrimidine metabolism
Organism: Campylobacter jejuni subsp. jejuni serotype O:2 (strain NCTC 11168)
37 reactions and 33 genes.
The model assigns no subsystems; reactions are grouped by the KEGG pathway of their KEGG reaction, so a group may be only a fragment of its pathway. Arrows are two-way because the pipeline did not curate directions.

1. ATP:UMP phosphotransferase (MNXR56029_i), EC 2.7.4.14, 2.7.4.22, 2.7.4.25, 2.7.4.4
   UDP + ADP <=> ATP + UMP(2-)  (intracellular)
   Genes: pyrH [Cj1274c]

2. UMP:diphosphate phospho-alpha-D-ribosyltransferase (MNXR56037_i), EC 2.4.2.9
   uracil + 5-phosphoribosyl diphosphate <=> diphosphate(3-) + UMP(2-)  (intracellular)
   Genes: upp [Cj1286c]

3. Orotidine-5'-phosphate:diphosphate phospho-alpha-D-ribosyl-transferase (MNXR55810_i), EC 2.4.2.10
   orotate + 5-phosphoribosyl diphosphate <=> diphosphate(3-) + orotidine 5'-phosphate(3-)  (intracellular)
   Genes: pyrE [Cj0233c]

4. orotidine-5'-phosphate carboxy-lyase (UMP-forming) (MNXR3967_i), EC 4.1.1.23
   H(+) + orotidine 5'-phosphate(3-) <=> CO(2) + UMP(2-)  (intracellular)
   Genes: pyrF [Cj0381c]

5. Uridine 5'-monophosphate phosphohydrolase (MNXR3875_i), EC 3.1.3.1, 3.1.3.2, 3.1.3.25, 3.1.3.31, 3.1.3.5, 3.1.4.16
   H2O + UMP(2-) <=> uridine + phosphate  (intracellular)
   Genes: surE [Cj0293]

6. Uridine triphosphate pyrophosphohydrolase (MNXR3903_i), EC 3.1.3.31, 3.1.4.1, 3.6.1.19, 3.6.1.23, 3.6.1.8, 3.6.1.9
   H(+) + diphosphate(3-) + UMP(2-) <=> UTP (3-) + H2O  (intracellular)
   Genes: Cj1374c

7. UTP:RNA uridylyltransferase (MNXR59158_i), EC 2.7.7.48, 2.7.7.52, 2.7.7.6
   diphosphate(3-) + A 3'-phosphopolynucleotide <=> UTP (3-) + A 3'-phosphopolynucleotide  (intracellular)
   Genes: rpoB [Cj0478] or rpoC [Cj0479] or rpoZ [Cj1273c] or rpoA [Cj1595]

8. polyribonucleotide:phosphate uridylyltransferase (MNXR59153_i), EC 2.7.7.8
   UDP + A 3'-phosphopolynucleotide <=> A 3'-phosphopolynucleotide + phosphate  (intracellular)
   Genes: pnp [Cj1253]

9. CTP:RNA cytidylyltransferase (DNA-directed) (MNXR59157_i), EC 2.7.7.48, 2.7.7.6
   A 3'-phosphopolynucleotide + CTP(3-) <=> diphosphate(3-) + A 3'-phosphopolynucleotide  (intracellular)
   Genes: rpoB [Cj0478] or rpoC [Cj0479] or rpoZ [Cj1273c] or rpoA [Cj1595]

10. polyribonucleotide:phosphate cytidylyltransferase (MNXR59155_i), EC 2.7.7.8
   CDP + A 3'-phosphopolynucleotide <=> A 3'-phosphopolynucleotide + phosphate  (intracellular)
   Genes: pnp [Cj1253]

11. Deoxycytidine triphosphate:DNA deoxynucleotidyltransferase (DNA-directed) (MNXR14584_i), EC 2.7.7.7
   diphosphate(3-) + DNA <=> dCTP(3-) + DNA  (intracellular)
   Genes: dnaN [Cj0002] or polA [Cj0338c] or dnaQ [Cj0452] or Cj0584 or Cj0630c or dnaE [Cj0718] or dnaX [Cj1157]

12. ATP:dCDP phosphotransferase (MNXR55764_i), EC 2.7.4.6
   H(+) + ATP + dCDP <=> dCTP(3-) + ADP  (intracellular)
   Genes: ndk [Cj0332c]

13. dCTP aminohydrolase (MNXR1475_i), EC 3.5.4.13, 3.5.4.14
   H(+) + H2O + dCTP(3-) <=> NH4(+) + dUTP(3-)  (intracellular)
   Genes: dcd [Cj1292]

14. ATP:dUDP phosphotransferase (MNXR55763_i), EC 2.7.4.6
   H(+) + ATP + dUDP <=> dUTP(3-) + ADP  (intracellular)
   Genes: ndk [Cj0332c]

15. dUTP nucleotidohydrolase (MNXR1816_i), EC 3.6.1.19, 3.6.1.23
   H2O + dUTP(3-) <=> H(+) + diphosphate(3-) + dUMP  (intracellular)
   Genes: Cj1374c

16. 5,10-methylenetetrahydrofolate,NADPH:dUMP C-methyltransferase (MNXR16754_i), EC 2.1.1.148
   H(+) + (6R)-5,10-methylenetetrahydrofolate + dUMP + NADPH <=> dTMP + NADP(+) + (6S)-5,6,7,8-tetrahydrofolate  (intracellular)
   Genes: thyX [Cj0026c]

17. ATP:dTMP phosphotransferase (MNXR55303_i), EC 2.7.4.12, 2.7.4.9
   dTDP + ADP <=> dTMP + ATP  (intracellular)
   Genes: tmk [Cj0766c]

18. Thymidylate 5'-phosphohydrolase (MNXR3878_i), EC 3.1.3.35, 3.1.3.5
   H2O + dTMP <=> thymidine + phosphate  (intracellular)
   Genes: surE [Cj0293]

19. NADPH:oxidized-thioredoxin oxidoreductase (MNXR5117_i), EC 1.6.4.5, 1.8.1.9
   H(+) + thioredoxin disulfide + NADPH <=> thioredoxin + NADP(+)  (intracellular)
   Genes: trxB [Cj0146c] or Cj0559

20. 2'-Deoxyuridine 5'-diphosphate:oxidized-thioredoxin 2'-oxidoreductase (MNXR55892_i), EC 1.17.4.1
   thioredoxin + UDP <=> thioredoxin disulfide + H2O + dUDP  (intracellular)
   Genes: nrdA [Cj0024] or nrdF [Cj0231c]

21. ATP:dUMP phosphotransferase (MNXR56041_i), EC 2.7.4.14, 2.7.4.22, 2.7.4.25, 2.7.4.4, 2.7.4.9, 2.7.4.-
   dUDP + ADP <=> dUMP + ATP  (intracellular)
   Genes: tmk [Cj0766c]

22. 2'-Deoxycytidine diphosphate:oxidized-thioredoxin 2'-oxidoreductase (MNXR55890_i), EC 1.17.4.1
   thioredoxin + CDP <=> thioredoxin disulfide + H2O + dCDP  (intracellular)
   Genes: nrdA [Cj0024] or nrdF [Cj0231c]

23. deoxythymidine triphosphate:DNA deoxynucleotidyltransferase (DNA-directed) (MNXR14585_i), EC 2.7.7.7
   diphosphate(3-) + DNA <=> dTTP(3-) + DNA  (intracellular)
   Genes: dnaN [Cj0002] or polA [Cj0338c] or dnaQ [Cj0452] or Cj0584 or Cj0630c or dnaE [Cj0718] or dnaX [Cj1157]

24. ATP:dTDP phosphotransferase (MNXR55761_i), EC 2.7.4.6
   H(+) + dTDP + ATP <=> dTTP(3-) + ADP  (intracellular)
   Genes: ndk [Cj0332c]

25. CTP aminohydrolase (MNXR1476_i), EC 3.5.4.13
   H(+) + H2O + CTP(3-) <=> UTP (3-) + NH4(+)  (intracellular)
   Genes: dcd [Cj1292]

26. UTP:ammonia ligase (ADP-forming) (MNXR1317_i), EC 6.3.4.2
   2 H(+) + CTP(3-) + ADP + phosphate <=> UTP (3-) + NH4(+) + ATP  (intracellular)
   Genes: pyrG [Cj0027]

27. ATP:UDP phosphotransferase (MNXR55759_i), EC 2.7.4.6
   H(+) + UDP + ATP <=> UTP (3-) + ADP  (intracellular)
   Genes: ndk [Cj0332c]

28. UTP:L-glutamine amido-ligase (ADP-forming) (MNXR32700_i), EC 6.3.4.2
   2 H(+) + CTP(3-) + ADP + L-glutamate + phosphate <=> UTP (3-) + H2O + ATP + L-glutamine zwitterion  (intracellular)
   Genes: pyrG [Cj0027]

29. hydrogen-carbonate:L-glutamine amido-ligase (ADP-forming, carbamate-phosphorylating) (MNXR33037_i), EC 6.3.5.5
   H2O + 2 ATP + L-glutamine zwitterion + bicarbonate <=> 2 H(+) + carbamoyl phosphate(2-) + 2 ADP + L-glutamate + phosphate  (intracellular)
   Genes: carB [Cj0279] or carA [Cj1494c]

30. carbamoyl-phosphate:L-aspartate carbamoyltransferase (MNXR856_i), EC 2.1.3.2
   H(+) + N-carbamoyl-L-aspartate(2-) + phosphate <=> carbamoyl phosphate(2-) + L-aspartate(1-)  (intracellular)
   Genes: pyrB [Cj1098]

31. (S)-dihydroorotate:fumarate oxidoreductase (MNXR9364_i), EC 1.3.98.1
   orotate + succinate(2-) <=> (S)-dihydroorotate + fumarate(2-)  (intracellular)
   Genes: pyrD [Cj0804]

32. (S)-dihydroorotate amidohydrolase (MNXR1576_i), EC 3.5.2.3
   H2O + (S)-dihydroorotate <=> H(+) + N-carbamoyl-L-aspartate(2-)  (intracellular)
   Genes: pyrC [Cj0259] or pyrC2 [Cj1195c]

33. (S)-dihydroorotate:quinone oxidoreductase (MNXR59294_i), EC 1.3.5.2
   orotate + a quinol <=> a quinone + (S)-dihydroorotate  (intracellular)
   Genes: pyrD [Cj0804]

34. (S)-dihydroorotate:NAD+ oxidoreductase (MNXR5700_i), EC 1.3.1.14, 1.3.3.2, 1.3.99.11
   H(+) + NADH(2-) + orotate <=> (S)-dihydroorotate + NAD(+)  (intracellular)
   Genes: pyrD [Cj0804]

35. ATP:CDP phosphotransferase (MNXR55760_i), EC 2.7.4.3, 2.7.4.6
   H(+) + CDP + ATP <=> CTP(3-) + ADP  (intracellular)
   Genes: ndk [Cj0332c]

36. Cytidine-5'-monophosphate phosphohydrolase (MNXR3877_i), EC 3.1.3.1, 3.1.3.2, 3.1.3.5
   H2O + CMP <=> cytidine + phosphate  (intracellular)
   Genes: surE [Cj0293]

37. 2'-Deoxycytidine 5'-monophosphate phosphohydrolase (MNXR3876_i), EC 3.1.3.-, 3.1.3.5
   H2O + dCMP(2-) <=> 2'-deoxycytidine + phosphate  (intracellular)
   Genes: surE [Cj0293]

Genes: nrdA, nrdF, pyrH, thyX, carB, carA, pyrB, pyrC, pyrC2, pyrD, pyrE, pnp, rpoB, rpoC, rpoZ, rpoA, ndk, dcd, pyrG, upp, surE, trxB, Cj0559, dnaN, polA, dnaQ, Cj0584, Cj0630c, dnaE, dnaX, tmk, pyrF, Cj1374c